One subsystem of SRR22360830_bin.22 (ParkinsonLab/Chicken_microbiome), a genome-scale metabolic model of an organism or community that the file does not name: 5 reactions and 1 gene.
The model file names no subsystems; reactions are grouped by the subsystem or pathway that their identifiers have in BiGG, VMH, KEGG or MetaCyc, so a group may be only a fragment of its pathway.

reaction | equation | compartment | EC | gene rule | PMID
alpha-D-Glucose 1-phosphate 1,6-phosphomutase | Glucose-1-phosphate <=> D-glucose-6-phosphate | cytosol | 5.4.2.2, 2.7.5.1 | k141_53670_11005_9668 | -
D-Ribose 1,5-phosphomutase | Ribose 1-phosphate <=> ribose-5-phosphate | cytosol | 5.4.2.2, 2.7.5.1 | k141_53670_11005_9668 | -
alpha-D-Hexose 1-phosphate 1,6-phosphomutase | alpha-D-Hexose 1-phosphate <=> alpha-D-Hexose 6-phosphate | cytosol | 5.4.2.2, 2.7.5.1 | k141_53670_11005_9668 | -
alpha-D-glucose 1,6-phosphomutase | Glucose-1-phosphate <=> beta-D-Glucose 6-phosphate | cytosol | 5.4.2.2, 2.7.5.1 | k141_53670_11005_9668 | -
D-Ribose 1,5-phosphomutase | Ribose 1-phosphate <=> alpha-D-Ribose 5-phosphate | cytosol | 5.4.2.2, 2.7.5.1 | k141_53670_11005_9668 | -

Subsystem: GDP-glucose biosynthesis